One subsystem of BH (cumbof/muODE), a genome-scale metabolic model of an organism or community that the file does not name: 3 reactions and 1 gene.

reaction | equation | compartment | EC | gene rule | PMID
ATP:D-fructose 6-phosphotransferase | ATP + D-Fructose → H+ + ADP + D-fructose-6-phosphate | cytosol | 2.7.1.1, 2.7.1.2 | CP136423_1_658 | -
ATP:D-fructose 6-phosphotransferase | ATP + D-Fructose → H+ + ADP + 6-O-phosphonato-beta-D-fructofuranose | cytosol | 2.7.1.1, 2.7.1.2 | CP136423_1_658 | -
ATP:D-fructose 6-phosphotransferase | ATP + FRUCTOSE → H+ + ADP + 6-O-phosphonato-beta-D-fructofuranose | cytosol | 2.7.1.1, 2.7.1.2 | CP136423_1_658 | -

Subsystem: sucrose degradation VII (sucrose 3-dehydrogenase)